A KEGG organism pathway
Organism: Chlamydia trachomatis G/11074 (Prokaryotes > Bacteria > Chlamydiota > Chlamydia)
Projected from a reference pathway through KEGG orthologs, so not all of it need apply to this organism.

[Reaction sequence 1]
Step 1: beta-D-Glucose 6-phosphate <=> D-Glucono-1,5-lactone 6-phosphate. beta-D-Glucose 6-phosphate + NADP+ <=> D-Glucono-1,5-lactone 6-phosphate + NADPH + H+ (R02736, EC 1.1.1.363, 1.1.1.49). Catalysed by glucose-6-phosphate 1-dehydrogenase: G11074_00955. Alternatively: beta-D-Glucose 6-phosphate + NAD+ <=> D-Glucono-1,5-lactone 6-phosphate + NADH + H+ (R10907, EC 1.1.1.363). Catalysed by glucose-6-phosphate 1-dehydrogenase: G11074_00955.
Step 2: D-Glucono-1,5-lactone 6-phosphate <=> 6-Phospho-D-gluconate. D-Glucono-1,5-lactone 6-phosphate + H2O <=> 6-Phospho-D-gluconate (R02035, EC 3.1.1.31). Catalysed by 6-phosphogluconolactonase: G11074_00960.
Step 3: 6-Phospho-D-gluconate <=> D-Ribulose 5-phosphate. 6-Phospho-D-gluconate + NADP+ <=> D-Ribulose 5-phosphate + CO2 + NADPH + H+ (R01528, EC 1.1.1.44). Catalysed by 6-phosphogluconate dehydrogenase: G11074_00330. Alternatively: 6-Phospho-D-gluconate + NAD+ <=> D-Ribulose 5-phosphate + CO2 + NADH + H+ (R10221, EC 1.1.1.343). Catalysed by 6-phosphogluconate dehydrogenase: G11074_00330.
Step 4: D-Ribulose 5-phosphate <=> D-Xylulose 5-phosphate (R01529, EC 5.1.3.1). Catalysed by ribulose-phosphate 3-epimerase: G11074_00625.
Step 5: From the product of step 3: D-Ribulose 5-phosphate <=> D-Ribose 5-phosphate. D-Ribose 5-phosphate <=> D-Ribulose 5-phosphate (R01056, EC 5.3.1.6). Catalysed by ribose 5-phosphate isomerase A: G11074_01095.
Step 6: D-Ribose 5-phosphate + D-Xylulose 5-phosphate <=> Sedoheptulose 7-phosphate + D-Glyceraldehyde 3-phosphate. Sedoheptulose 7-phosphate + D-Glyceraldehyde 3-phosphate <=> D-Ribose 5-phosphate + D-Xylulose 5-phosphate (R01641, EC 2.2.1.1). Catalysed by transketolase: G11074_03970.
Step 7: Sedoheptulose 7-phosphate + D-Glyceraldehyde 3-phosphate <=> D-Erythrose 4-phosphate + D-Fructose 6-phosphate (R08575, EC 2.2.1.2). Catalysed by transaldolase: G11074_01600.
Step 8: D-Erythrose 4-phosphate + D-Xylulose 5-phosphate <=> D-Fructose 6-phosphate + D-Glyceraldehyde 3-phosphate. D-Fructose 6-phosphate + D-Glyceraldehyde 3-phosphate <=> D-Erythrose 4-phosphate + D-Xylulose 5-phosphate (R01067, EC 2.2.1.1). Catalysed by transketolase: G11074_03970.
Step 9: D-Fructose 6-phosphate <=> alpha-D-Glucose 6-phosphate. alpha-D-Glucose 6-phosphate <=> D-Fructose 6-phosphate (R13199, EC 5.3.1.9). Catalysed by glucose-6-phosphate isomerase: pgi (G11074_01950).
Step 10: alpha-D-Glucose 6-phosphate <=> beta-D-Glucose 6-phosphate (R02739, EC 5.3.1.9). Catalysed by glucose-6-phosphate isomerase: pgi.

[Reaction sequence 2 (genes listed for only part of it)]
Step 1: CO2 + D-Ribulose 1,5-bisphosphate <=> 3-Phospho-D-glycerate. Reaction R00024. No gene is listed for this step.
Step 2: 3-Phospho-D-glycerate <=> 3-Phospho-D-glyceroyl phosphate. ATP + 3-Phospho-D-glycerate <=> ADP + 3-Phospho-D-glyceroyl phosphate (R01512, EC 2.7.2.3). Catalysed by phosphoglycerate kinase: pgk (G11074_03665).
Step 3: 3-Phospho-D-glyceroyl phosphate <=> D-Glyceraldehyde 3-phosphate. D-Glyceraldehyde 3-phosphate + Orthophosphate + NAD+ <=> 3-Phospho-D-glyceroyl phosphate + NADH + H+ (R01061, EC 1.2.1.12). Catalysed by glyceraldehyde 3-phosphate dehydrogenase (phosphorylating): G11074_02660.
Step 4: D-Glyceraldehyde 3-phosphate <=> Glycerone phosphate (R01015, EC 5.3.1.1). Catalysed by triosephosphate isomerase (TIM): tpiA (G11074_01680).
Step 5: D-Glyceraldehyde 3-phosphate + Glycerone phosphate <=> D-Fructose 1,6-bisphosphate. D-Fructose 1,6-bisphosphate <=> Glycerone phosphate + D-Glyceraldehyde 3-phosphate (R01068, EC 4.1.2.13). Catalysed by fructose-bisphosphate aldolase, class I: G11074_01105.
Step 6: D-Fructose 1,6-bisphosphate <=> D-Fructose 6-phosphate. Reaction R00762. No gene is listed for this step.
Step 7: D-Fructose 6-phosphate + D-Glyceraldehyde 3-phosphate <=> D-Erythrose 4-phosphate + D-Xylulose 5-phosphate. Reaction R01067 (G11074_03970), as in step 8 of reaction sequence 1.
Step 8: D-Erythrose 4-phosphate + Glycerone phosphate <=> Sedoheptulose 1,7-bisphosphate. Sedoheptulose 1,7-bisphosphate <=> Glycerone phosphate + D-Erythrose 4-phosphate (R01829, EC 4.1.2.13). Catalysed by fructose-bisphosphate aldolase, class I: G11074_01105.
Step 9: From the product of step 7: D-Erythrose 4-phosphate + D-Fructose 6-phosphate <=> Sedoheptulose 7-phosphate + D-Glyceraldehyde 3-phosphate. Reaction R08575 (G11074_01600), as in step 7 of reaction sequence 1.
Step 10: From the product of step 8: Sedoheptulose 1,7-bisphosphate <=> Sedoheptulose 7-phosphate. Reaction R01845. No gene is listed for this step.
Step 11: Sedoheptulose 7-phosphate + D-Glyceraldehyde 3-phosphate <=> D-Ribose 5-phosphate + D-Xylulose 5-phosphate. Reaction R01641 (G11074_03970), as in step 6 of reaction sequence 1.
Step 12: D-Ribose 5-phosphate <=> D-Ribulose 5-phosphate. Reaction R01056 (G11074_01095), as in step 5 of reaction sequence 1.
Step 13: From the product of step 11: D-Xylulose 5-phosphate <=> D-Ribulose 5-phosphate. Reaction R01529 (G11074_00625), as in step 4 of reaction sequence 1.
Step 14: D-Ribulose 5-phosphate <=> D-Ribulose 1,5-bisphosphate. Reaction R01523. No gene is listed for this step.

[Further reactions]
Acetyl-CoA <=> Malonyl-CoA. ATP + Acetyl-CoA + HCO3- <=> ADP + Orthophosphate + Malonyl-CoA (R00742, EC 6.4.1.2). Catalysed by acetyl-CoA carboxylase, biotin carboxylase subunit: G11074_00640; acetyl-CoA carboxylase carboxyl transferase subunit alpha: G11074_01360; acetyl-CoA carboxylase carboxyl transferase subunit beta: G11074_01505; acetyl-CoA carboxylase biotin carboxyl carrier protein: G11074_00635.
Succinate <=> Fumarate. Quinone + Succinate <=> Hydroquinone + Fumarate (R02164, EC 1.3.5.1). Catalysed by succinate dehydrogenase flavoprotein subunit: G11074_03105; succinate dehydrogenase iron-sulfur subunit: sdhB (G11074_03100); succinate dehydrogenase cytochrome b subunit: G11074_03110.
Fumarate <=> (S)-Malate. (S)-Malate <=> Fumarate + H2O (R01082, EC 4.2.1.2). Catalysed by fumarate hydratase, class II: fumC (G11074_04550).
Oxaloacetate <=> (S)-Malate. (S)-Malate + NAD+ <=> Oxaloacetate + NADH + H+ (R00342, EC 1.1.1.37). Catalysed by malate dehydrogenase: G11074_01945.
Succinate <=> Succinyl-CoA. ATP + Succinate + CoA <=> ADP + Orthophosphate + Succinyl-CoA (R00405, EC 6.2.1.5). Catalysed by succinyl-CoA synthetase alpha subunit: G11074_04365; succinyl-CoA synthetase beta subunit: sucC (G11074_04360).
Glycine <=> L-Serine. 5,10-Methylenetetrahydrofolate + Glycine + H2O <=> Tetrahydrofolate + L-Serine (R00945, EC 2.1.2.1). Catalysed by glycine hydroxymethyltransferase: G11074_02240.
2-Phospho-D-glycerate <=> Phosphoenolpyruvate. 2-Phospho-D-glycerate <=> Phosphoenolpyruvate + H2O (R00658, EC 4.2.1.11). Catalysed by enolase 1/2/3: eno (G11074_03080).
10-Formyltetrahydrofolate <=> 5,10-Methenyltetrahydrofolate. 5,10-Methenyltetrahydrofolate + H2O <=> 10-Formyltetrahydrofolate + H+ (R01655, EC 3.5.4.9). Catalysed by methylenetetrahydrofolate dehydrogenase (NADP+) / methenyltetrahydrofolate cyclohydrolase: G11074_00410.
5,10-Methenyltetrahydrofolate <=> 5,10-Methylenetetrahydrofolate. 5,10-Methylenetetrahydrofolate + NADP+ <=> 5,10-Methenyltetrahydrofolate + NADPH (R01220, EC 1.5.1.5). Catalysed by methylenetetrahydrofolate dehydrogenase (NADP+) / methenyltetrahydrofolate cyclohydrolase: G11074_00410.
(2R)-3-Sulfolactate <=> 3-Sulfopyruvate. (2R)-3-Sulfolactate + NAD+ <=> 3-Sulfopyruvate + NADH + H+ (R07136, EC 1.1.1.37). Catalysed by malate dehydrogenase: G11074_01945.
L-Aspartate <=> 4-Phospho-L-aspartate. ATP + L-Aspartate <=> ADP + 4-Phospho-L-aspartate (R00480, EC 2.7.2.4). Catalysed by aspartate kinase: G11074_01875.
4-Phospho-L-aspartate <=> L-Aspartate 4-semialdehyde. L-Aspartate 4-semialdehyde + Orthophosphate + NADP+ <=> 4-Phospho-L-aspartate + NADPH + H+ (R02291, EC 1.2.1.11). Catalysed by aspartate-semialdehyde dehydrogenase: G11074_01880.
D-Fructose 6-phosphate <=> D-Fructose 1,6-bisphosphate. ATP + D-Fructose 6-phosphate <=> ADP + D-Fructose 1,6-bisphosphate (R00756, EC 2.7.1.11). Catalysed by 6-phosphofructokinase 1: G11074_01055.
Sulfite <=> Hydrogen sulfide. Hydrogen sulfide + 3 NADP+ + 3 H2O <=> Sulfite + 3 NADPH + 3 H+ (R00858, EC 1.8.1.2). Catalysed by sulfite reductase (NADPH) flavoprotein alpha-component: G11074_02260.
Pyruvate <=> Phosphoenolpyruvate. ATP + Pyruvate <=> ADP + Phosphoenolpyruvate (R00200, EC 2.7.1.40). Catalysed by pyruvate kinase: G11074_01705.
Pyruvate <=> Acetyl-CoA. Pyruvate + CoA + NAD+ <=> Acetyl-CoA + CO2 + NADH + H+ (R00209, EC 1.2.1.104). Catalysed by pyruvate dehydrogenase E1 component subunit alpha: G11074_01260; pyruvate dehydrogenase E1 component subunit beta: G11074_01265; dihydrolipoyl dehydrogenase: G11074_02930; pyruvate dehydrogenase E2 component (dihydrolipoyllysine-residue acetyltransferase): G11074_01270.
Oxaloacetate <=> Phosphoenolpyruvate. GTP + Oxaloacetate <=> GDP + Phosphoenolpyruvate + CO2 (R00431, EC 4.1.1.32). Catalysed by phosphoenolpyruvate carboxykinase (GTP): G11074_03755.
Oxaloacetate <=> Phosphoenolpyruvate. ITP + Oxaloacetate <=> IDP + Phosphoenolpyruvate + CO2 (R00726, EC 4.1.1.32). Catalysed by phosphoenolpyruvate carboxykinase (GTP): G11074_03755.
2-Oxoglutarate <=> Succinyl-CoA. 2-Oxoglutarate + CoA + NAD+ <=> Succinyl-CoA + CO2 + NADH + H+ (R08549, EC 1.2.1.105). Catalysed by 2-oxoglutarate dehydrogenase E1 component: sucA (G11074_00285); dihydrolipoyl dehydrogenase: G11074_02930; 2-oxoglutarate dehydrogenase E2 component (dihydrolipoamide succinyltransferase): G11074_00290, G11074_02065.
L-Glutamate <=> L-Glutamyl-tRNA(Glu). tRNA(Glu) + L-Glutamate + ATP <=> L-Glutamyl-tRNA(Glu) + Diphosphate + AMP (R05578, EC 6.1.1.17). Catalysed by glutamyl-tRNA synthetase: gltX (G11074_02320).
L-Glutamyl-tRNA(Glu) <=> (S)-4-Amino-5-oxopentanoate. L-Glutamyl-tRNA(Glu) + NADPH + H+ <=> (S)-4-Amino-5-oxopentanoate + tRNA(Glu) + NADP+ (R04109, EC 1.2.1.70). Catalysed by glutamyl-tRNA reductase: hemA (G11074_03490).
(S)-4-Amino-5-oxopentanoate <=> 5-Aminolevulinate. 5-Aminolevulinate <=> (S)-4-Amino-5-oxopentanoate (R02272, EC 5.4.3.8). Catalysed by glutamate-1-semialdehyde 2,1-aminomutase: G11074_01080.
5-Aminolevulinate <=> Porphobilinogen. 2 5-Aminolevulinate <=> Porphobilinogen + 2 H2O (R00036, EC 4.2.1.24). Catalysed by porphobilinogen synthase: G11074_03330.
Porphobilinogen <=> Hydroxymethylbilane. 4 Porphobilinogen + H2O <=> Hydroxymethylbilane + 4 Ammonia (R00084, EC 2.5.1.61). Catalysed by hydroxymethylbilane synthase: G11074_01535.
Hydroxymethylbilane <=> Uroporphyrinogen III. Hydroxymethylbilane <=> Uroporphyrinogen III + H2O (R03165, EC 4.2.1.75). Catalysed by uroporphyrinogen-III synthase: hemD (G11074_02250).
D-Fructose 6-phosphate <=> D-Fructose 1,6-bisphosphate. Diphosphate + D-Fructose 6-phosphate <=> Orthophosphate + D-Fructose 1,6-bisphosphate (R00764, EC 2.7.1.90). Catalysed by diphosphate-dependent phosphofructokinase: G11074_01065.
L-Serine <=> 5,10-Methylenetetrahydromethanopterin. L-Serine + 5,6,7,8-Tetrahydromethanopterin <=> 5,10-Methylenetetrahydromethanopterin + Glycine + H2O (R09099, EC 2.1.2.1). Catalysed by glycine hydroxymethyltransferase: G11074_02240.
2-Phospho-D-glycerate <=> 3-Phospho-D-glycerate (R01518, EC 5.4.2.11). Catalysed by 2,3-bisphosphoglycerate-dependent phosphoglycerate mutase: G11074_03815.
alpha-D-Glucose 6-phosphate <=> beta-D-Fructose 6-phosphate (R02740, EC 5.3.1.9). Catalysed by glucose-6-phosphate isomerase: pgi.
4-Hydroxybenzoate <=> Phenol. 4-Hydroxybenzoate <=> Phenol + CO2 (R01238, EC 4.1.1.61). Catalysed by flavin prenyltransferase: G11074_01130; 4-hydroxybenzoate decarboxylase subunit C: G11074_00440.
L-Aspartate 4-semialdehyde <=> (2S,4S)-4-Hydroxy-2,3,4,5-tetrahydrodipicolinate. L-Aspartate 4-semialdehyde + Pyruvate <=> (2S,4S)-4-Hydroxy-2,3,4,5-tetrahydrodipicolinate + H2O (R10147, EC 4.3.3.7). Catalysed by 4-hydroxy-tetrahydrodipicolinate synthase: G11074_01870.
3'-Phosphoadenylyl sulfate <=> Adenylyl sulfate. 3'-Phosphoadenylyl sulfate + H2O <=> Adenylyl sulfate + Orthophosphate (R00508, EC 3.1.3.7). Catalysed by 3'(2'), 5'-bisphosphate nucleotidase: G11074_04095.
D-Fructose 1-phosphate <=> Glycerone phosphate. D-Fructose 1-phosphate <=> Glycerone phosphate + D-Glyceraldehyde (R02568, EC 4.1.2.13). Catalysed by fructose-bisphosphate aldolase, class I: G11074_01105.
LL-2,6-Diaminoheptanedioate <=> meso-2,6-Diaminoheptanedioate (R02735, EC 5.1.1.7). Catalysed by diaminopimelate epimerase: dapF (G11074_02230).
2,3,4,5-Tetrahydrodipicolinate <=> (2S,4S)-4-Hydroxy-2,3,4,5-tetrahydrodipicolinate. 2,3,4,5-Tetrahydrodipicolinate + NAD+ + H2O <=> (2S,4S)-4-Hydroxy-2,3,4,5-tetrahydrodipicolinate + NADH + H+ (R04198, EC 1.17.1.8). Catalysed by 4-hydroxy-tetrahydrodipicolinate reductase: G11074_01885.
2,3,4,5-Tetrahydrodipicolinate <=> (2S,4S)-4-Hydroxy-2,3,4,5-tetrahydrodipicolinate. 2,3,4,5-Tetrahydrodipicolinate + NADP+ + H2O <=> (2S,4S)-4-Hydroxy-2,3,4,5-tetrahydrodipicolinate + NADPH + H+ (R04199, EC 1.17.1.8). Catalysed by 4-hydroxy-tetrahydrodipicolinate reductase: G11074_01885.

The pathway described above: Microbial metabolism in diverse environments - Chlamydia trachomatis G/11074
KEGG pathway ctn01120
Class: Pathway map

[Modules complete in this genome]
Pentose phosphate pathway (Pentose phosphate cycle) (M00004)
Pentose phosphate pathway, oxidative phase, glucose-6P => ribulose-5P (M00006)
Pentose phosphate pathway, non-oxidative phase, fructose-6P => ribose-5P (M00007)

[Related pathways]
Glycolysis / Gluconeogenesis; Citrate cycle (TCA cycle); Pentose phosphate pathway; Fructose and mannose metabolism; Purine metabolism; Glycine, serine and threonine metabolism; Lysine biosynthesis; Lysine degradation; Pyruvate metabolism; Glyoxylate and dicarboxylate metabolism; Methane metabolism; Carbon fixation by Calvin cycle; Other carbon fixation pathways; Nicotinate and nicotinamide metabolism; Sulfur metabolism
